AGORA2 Escherichia coli DEC7A: Squalene and cholesterol synthesis
Organism: Escherichia coli DEC7A
3 reactions and 5 genes.

1. Diphosphomevalonate Decarboxylase, Cytosol (DPMVDc)
   (R)-5-Diphosphomevalonate + ATP → ADP + CO2 + Isopentenyl diphosphate + phosphate  (cytosol)
   Genes: WP_000137662.1

2. Isopentenyl-Diphosphate D-Isomerase (IPDDI), EC 5.3.3.2
   Isopentenyl diphosphate ⇌ Dimethylallyl diphosphate  (cytosol)
   Genes: ECDEC7A_RS07640 or WP_001192804.1

3. Mevalonate Kinase (ATP) Cytosol (MEVK1c)
   ATP + (R)-mevalonate → (R)-5-phosphonatomevalonate(3-) + ADP + H+  (cytosol)
   Genes: ECDEC7A_RS10505 or WP_001219312.1

Genes: WP_000137662.1, ECDEC7A_RS07640, WP_001192804.1, ECDEC7A_RS10505, WP_001219312.1